Cardiolipin Biosynthesis CL(a-13:0/17:0/i-19:0/i-20:0) (SMP0664890)

Organism: Rattus norvegicus
Category: Metabolite Pathway / Metabolic
Propagated by homology from SMP0224379

Description:
Cardiolipin (CL) is an important component of the inner mitochondrial membrane where it constitutes about 20% of the total lipid composition. It is essential for the optimal function of numerous enzymes that are involved in mitochondrial energy metabolism (Wikipedia). Cardiolipin biosynthesis occurs mainly in the mitochondria, but there also exists an alternative synthesis route for CDP-diacylglycerol that takes place in the endoplasmic reticulum. This second route may supplement this pathway. All membrane-localized enzymes are coloured dark green in the image. First, dihydroxyacetone phosphate (or glycerone phosphate) from glycolysis is used by the cytosolic enzyme glycerol-3-phosphate dehydrogenase [NAD(+)] to synthesize sn-glycerol 3-phosphate. Second, the mitochondrial outer membrane enzyme glycerol-3-phosphate acyltransferase esterifies an acyl-group to the sn-1 position of sn-glycerol 3-phosphate to form 1-acyl-sn-glycerol 3-phosphate (lysophosphatidic acid or LPA). Third, the enzyme 1-acyl-sn-glycerol-3-phosphate acyltransferase converts LPA into phosphatidic acid (PA or 1,2-diacyl-sn-glycerol 3-phosphate) by esterifying an acyl-group to the sn-2 position of the glycerol backbone. PA is then transferred to the inner mitochondrial membrane to continue cardiolipin synthesis. Fourth, magnesium-dependent phosphatidate cytidylyltransferase catalyzes the conversion of PA into CDP-diacylglycerol. Fifth, CDP-diacylglycerol--glycerol-3-phosphate 3-phosphatidyltransferase synthesizes phosphatidylglycerophosphate (PGP). Sixth, phosphatidylglycerophosphatase and protein-tyrosine phosphatase dephosphorylates PGP to form phosphatidylglycerol (PG). Last, cardiolipin synthase catalyzes the synthesis of cardiolipin by transferring a phosphatidyl group from a second CDP-diacylglycerol to PG. It requires a divalent metal cation cofactor.

References:
PMID 15057822, PMID 22673903, PMID 15489334, PMID 15632090